Microbial metabolism in diverse environments - Planctellipticum variicoloris (part 2 of 2)
KEGG pathway pvar01120
Organism: Planctellipticum variicoloris (Prokaryotes > Bacteria > Planctomycetota > Planctellipticum)
Projected from a reference pathway through KEGG orthologs, so not all of it need apply to this organism.

[Further reactions]
* 4-Aminobutanoate <=> Succinate semialdehyde. 4-Aminobutanoate + 2-Oxoglutarate <=> Succinate semialdehyde + L-Glutamate (R01648, EC 2.6.1.19). Catalysed by 4-aminobutyrate aminotransferase: SH412_000374.
* L-Glutamate <=> L-Glutamyl-tRNA(Glu). tRNA(Glu) + L-Glutamate + ATP <=> L-Glutamyl-tRNA(Glu) + Diphosphate + AMP (R05578, EC 6.1.1.17). Catalysed by glutamyl-tRNA synthetase: gluQRS (SH412_003395), gltX (SH412_005185).
* L-Glutamyl-tRNA(Glu) <=> (S)-4-Amino-5-oxopentanoate. L-Glutamyl-tRNA(Glu) + NADPH + H+ <=> (S)-4-Amino-5-oxopentanoate + tRNA(Glu) + NADP+ (R04109, EC 1.2.1.70). Catalysed by glutamyl-tRNA reductase: hemA (SH412_002465).
* (S)-4-Amino-5-oxopentanoate <=> 5-Aminolevulinate. 5-Aminolevulinate <=> (S)-4-Amino-5-oxopentanoate (R02272, EC 5.4.3.8). Catalysed by glutamate-1-semialdehyde 2,1-aminomutase: hemL (SH412_001372), SH412_001568, SH412_004082.
* 5-Aminolevulinate <=> Porphobilinogen. 2 5-Aminolevulinate <=> Porphobilinogen + 2 H2O (R00036, EC 4.2.1.24). Catalysed by porphobilinogen synthase: hemB (SH412_001292).
* Porphobilinogen <=> Hydroxymethylbilane. 4 Porphobilinogen + H2O <=> Hydroxymethylbilane + 4 Ammonia (R00084, EC 2.5.1.61). Catalysed by hydroxymethylbilane synthase: hemC (SH412_004422).
* Hydroxymethylbilane <=> Uroporphyrinogen III. Hydroxymethylbilane <=> Uroporphyrinogen III + H2O (R03165, EC 4.2.1.75). Catalysed by uroporphyrinogen-III synthase: SH412_003355; uroporphyrinogen III methyltransferase / synthase: cobA (SH412_000756).
* Uroporphyrinogen III <=> Precorrin 2. 2 S-Adenosyl-L-methionine + Uroporphyrinogen III <=> 2 S-Adenosyl-L-homocysteine + Precorrin 2 (R03194, EC 2.1.1.107). Catalysed by uroporphyrinogen III methyltransferase / synthase: cobA.
* Isocitrate <=> 2-Oxoglutarate. Isocitrate + NAD+ <=> 2-Oxoglutarate + CO2 + NADH + H+ (R00709, EC 1.1.1.41). Catalysed by isocitrate dehydrogenase (NAD+): SH412_004710.
* 3-Phospho-D-glycerate <=> 3-Phosphonooxypyruvate. 3-Phospho-D-glycerate + NAD+ <=> 3-Phosphonooxypyruvate + NADH + H+ (R01513, EC 1.1.1.95). Catalysed by D-3-phosphoglycerate dehydrogenase / 2-oxoglutarate reductase: SH412_000267, serA (SH412_000770), SH412_005086.
* Glycerone phosphate <=> Methylglyoxal. Glycerone phosphate <=> Methylglyoxal + Orthophosphate (R01016, EC 4.2.3.3). Catalysed by methylglyoxal synthase: SH412_002276.
* D-Fructose 6-phosphate <=> D-Fructose 1,6-bisphosphate. Diphosphate + D-Fructose 6-phosphate <=> Orthophosphate + D-Fructose 1,6-bisphosphate (R00764, EC 2.7.1.90). Catalysed by ATP-dependent phosphofructokinase / diphosphate-dependent phosphofructokinase: SH412_000982, SH412_002046, SH412_005536.
* D-Ribose 5-phosphate <=> 5-Phospho-alpha-D-ribose 1-diphosphate. ATP + D-Ribose 5-phosphate <=> AMP + 5-Phospho-alpha-D-ribose 1-diphosphate (R01049, EC 2.7.6.1). Catalysed by ribose-phosphate pyrophosphokinase: SH412_000633, SH412_000727.
* L-Serine <=> O-Acetyl-L-serine. L-Serine + Acetyl-CoA <=> O-Acetyl-L-serine + CoA (R00586, EC 2.3.1.30). Catalysed by serine O-acetyltransferase: SH412_001761, cysE (SH412_005588).
* Hydrogen sulfide + O-Acetyl-L-serine <=> Acetate + L-Cysteine. O-Acetyl-L-serine + Hydrogen sulfide <=> L-Cysteine + Acetate (R00897, EC 2.5.1.47). Catalysed by cysteine synthase: cysK (SH412_002874), cysK (SH412_004223).
* L-Serine <=> 5,10-Methylenetetrahydromethanopterin. L-Serine + 5,6,7,8-Tetrahydromethanopterin <=> 5,10-Methylenetetrahydromethanopterin + Glycine + H2O (R09099, EC 2.1.2.1). Catalysed by glycine hydroxymethyltransferase: SH412_002644.
* 5,10-Methylenetetrahydromethanopterin <=> 5,10-Methenyltetrahydromethanopterin. 5,10-Methylenetetrahydromethanopterin + NADP+ <=> 5,10-Methenyltetrahydromethanopterin + NADPH (R08059, EC 1.5.1.-). Catalysed by methylenetetrahydrofolate/methylenetetrahydromethanopterin dehydrogenase (NADP+): SH412_003218.
* 2-Phospho-D-glycerate <=> 3-Phospho-D-glycerate (R01518, EC 5.4.2.12). Catalysed by 2,3-bisphosphoglycerate-independent phosphoglycerate mutase: SH412_000387, SH412_001766.
* alpha-D-Glucose 6-phosphate <=> beta-D-Fructose 6-phosphate (R02740, EC 5.3.1.9). Catalysed by glucose-6-phosphate isomerase: SH412_005396.
* 4-Hydroxybenzoate <=> Phenol. 4-Hydroxybenzoate <=> Phenol + CO2 (R01238, EC 4.1.1.61). Catalysed by flavin prenyltransferase: SH412_003128.
* 3,4-Dihydroxybenzoate <=> 3-Carboxy-cis,cis-muconate. 3,4-Dihydroxybenzoate + Oxygen <=> 3-Carboxy-cis,cis-muconate (R01631, EC 1.13.11.3). Catalysed by protocatechuate 3,4-dioxygenase, beta subunit: SH412_003232.
* 2,3-Dihydroxytoluene <=> 2-Hydroxy-6-keto-2,4-heptadienoate. 2,3-Dihydroxytoluene + Oxygen <=> 2-Hydroxy-6-keto-2,4-heptadienoate (R04089, EC 1.13.11.2). Catalysed by catechol 2,3-dioxygenase: SH412_005438.
* Formylmethanofuran <=> Formate. Formylmethanofuran + H2O <=> Formate + Methanofuran (R08060, EC 1.2.7.12). Catalysed by formylmethanofuran dehydrogenase subunit A: SH412_000759; formylmethanofuran dehydrogenase subunit B: SH412_003361; formylmethanofuran dehydrogenase subunit C: SH412_000568.
* (2R,3S)-2,3-Dimethylmalate <=> Pyruvate. (2R,3S)-2,3-Dimethylmalate <=> Propanoate + Pyruvate (R01355, EC 4.1.3.32). Catalysed by 2,3-dimethylmalate lyase: SH412_004720.
* Formaldehyde <=> 5,10-Methylenetetrahydromethanopterin. 5,6,7,8-Tetrahydromethanopterin + Formaldehyde <=> 5,10-Methylenetetrahydromethanopterin + H2O (R08058, EC 4.2.1.147). Catalysed by 5,6,7,8-tetrahydromethanopterin hydro-lyase: fae (SH412_002080), fae (SH412_003217).
* 2-Dehydro-3-deoxy-D-gluconate <=> (4S)-4,6-Dihydroxy-2,5-dioxohexanoate. 2-Dehydro-3-deoxy-D-gluconate + NAD+ <=> (4S)-4,6-Dihydroxy-2,5-dioxohexanoate + NADH + H+ (R01542, EC 1.1.1.127). Catalysed by 2-dehydro-3-deoxy-D-gluconate 5-dehydrogenase: SH412_002704.
* L-Aspartate 4-semialdehyde <=> (2S,4S)-4-Hydroxy-2,3,4,5-tetrahydrodipicolinate. L-Aspartate 4-semialdehyde + Pyruvate <=> (2S,4S)-4-Hydroxy-2,3,4,5-tetrahydrodipicolinate + H2O (R10147, EC 4.3.3.7). Catalysed by 4-hydroxy-tetrahydrodipicolinate synthase: SH412_001079, dapA (SH412_005450).
* L-2,4-Diaminobutanoate <=> 1,3-Diaminopropane. L-2,4-Diaminobutanoate <=> 1,3-Diaminopropane + CO2 (R07650, EC 4.1.1.86). Catalysed by L-2,4-diaminobutyrate decarboxylase: SH412_000085, SH412_002904.
* (2S,3S)-2-Acetamido-3-hydroxy-4-aminobutyrate <=> 4-Amino-L-allothreonine. (2S,3S)-2-Acetamido-3-hydroxy-4-aminobutyrate + H2O <=> 4-Amino-L-allothreonine + Acetate (R13639, EC 3.5.1.125). Catalysed by N2-acetyl-L-2,4-diaminobutanoate deacetylase: SH412_004336.
* D-Tagaturonate <=> D-Fructuronate (R11624, EC 5.1.2.7). Catalysed by tagaturonate epimerase: SH412_001620.
* Ammonia <=> L-Glutamine. ATP + L-Glutamate + Ammonia <=> ADP + Orthophosphate + L-Glutamine (R00253, EC 6.3.1.2). Catalysed by glutamine synthetase: SH412_000914, glnA (SH412_005616).
* Acrylic acid <=> Acrylamide. Acrylic acid + Ammonia <=> Acrylamide + H2O (R05551, EC 3.5.1.4). Catalysed by amidase: SH412_005231.
* 3'-Phosphoadenylyl sulfate <=> Adenylyl sulfate. 3'-Phosphoadenylyl sulfate + H2O <=> Adenylyl sulfate + Orthophosphate (R00508, EC 3.1.3.7). Catalysed by 3'(2'), 5'-bisphosphate nucleotidase: SH412_000071; bifunctional oligoribonuclease and PAP phosphatase NrnA: SH412_004722.
* O-Succinyl-L-homoserine + Hydrogen sulfide <=> L-Homocysteine + Succinate (R01288, EC 2.5.1.48). Catalysed by cystathionine gamma-synthase: SH412_004709, SH412_005680.
* Hydrogen sulfide <=> Polysulfide. n Hydrogen sulfide + n Quinone <=> Polysulfide + n Hydroquinone (R10152, EC 1.8.5.4). Catalysed by sulfide:quinone oxidoreductase: SH412_001524.
* Thiosulfate <=> Sulfite. Thiosulfate + Cyanide ion <=> Sulfite + Thiocyanate (R01931, EC 2.8.1.1). Catalysed by thiosulfate sulfurtransferase: SH412_002409.
* UDP-glucose <=> UDP-glucuronate. UDP-glucose + H2O + 2 NAD+ <=> UDP-glucuronate + 2 NADH + 2 H+ (R00286, EC 1.1.1.22). Catalysed by UDPglucose 6-dehydrogenase: SH412_002361.
* O-Phospho-L-serine <=> L-Serine. O-Phospho-L-serine + H2O <=> L-Serine + Orthophosphate (R00582, EC 3.1.3.3). Catalysed by phosphoserine phosphatase: SH412_001593.
* Ethanol <=> Acetaldehyde. Ethanol + NADP+ <=> Acetaldehyde + NADPH + H+ (R00746, EC 1.1.1.2). Catalysed by alcohol/geraniol dehydrogenase (NADP+): SH412_001836.
* Ethanol <=> Acetaldehyde. Ethanol + NAD+ <=> Acetaldehyde + NADH + H+ (R00754, EC 1.1.1.1). Catalysed by alcohol dehydrogenase, propanol-preferring: SH412_003350.
* D-Fructose 1-phosphate <=> Glycerone phosphate. D-Fructose 1-phosphate <=> Glycerone phosphate + D-Glyceraldehyde (R02568, EC 4.1.2.13). Catalysed by fructose-bisphosphate aldolase, class II: fbaA.
* alpha-D-Glucose <=> beta-D-Glucose (R01602, EC 5.1.3.3). Catalysed by aldose 1-epimerase: SH412_000279, SH412_005495.
* beta-D-Glucose <=> D-Glucono-1,5-lactone. beta-D-Glucose + NAD+ <=> D-Glucono-1,5-lactone + NADH + H+ (R01520, EC 1.1.1.47). Catalysed by glucose 1-dehydrogenase: SH412_000829, SH412_001217.
* D-Glucono-1,5-lactone <=> D-Gluconic acid. D-Glucono-1,5-lactone + H2O <=> D-Gluconic acid (R01519, EC 3.1.1.17). Catalysed by gluconolactonase: SH412_000029, SH412_000110, SH412_000143, SH412_002079, SH412_005574, SH412_005658.
* beta-D-Glucose <=> D-Glucono-1,5-lactone. beta-D-Glucose + NADP+ <=> D-Glucono-1,5-lactone + NADPH + H+ (R01521, EC 1.1.1.47). Catalysed by glucose 1-dehydrogenase: SH412_000829, SH412_001217.
* beta-D-Glucose <=> beta-D-Glucose 6-phosphate. ATP + beta-D-Glucose <=> ADP + beta-D-Glucose 6-phosphate (R01600, EC 2.7.1.2). Catalysed by glucokinase: SH412_000005, SH412_005491.
* beta-D-Glucose <=> beta-D-Glucose 6-phosphate. Polyphosphate + beta-D-Glucose <=> Polyphosphate + beta-D-Glucose 6-phosphate (R02187, EC 2.7.1.63). Catalysed by polyphosphate glucokinase: SH412_004898.
* alpha-D-Glucose <=> alpha-D-Glucose 6-phosphate. ATP + alpha-D-Glucose <=> ADP + alpha-D-Glucose 6-phosphate (R01786, EC 2.7.1.2). Catalysed by glucokinase: SH412_000005, SH412_005491.
* alpha-D-Glucose <=> alpha-D-Glucose 6-phosphate. Polyphosphate + alpha-D-Glucose <=> Polyphosphate + alpha-D-Glucose 6-phosphate (R02189, EC 2.7.1.63). Catalysed by polyphosphate glucokinase: SH412_004898.
* D-Glucose 1-phosphate <=> alpha-D-Glucose 6-phosphate (R00959, EC 5.4.2.2). Catalysed by phosphoglucomutase: SH412_001564, pgm (SH412_001733); phosphomannomutase / phosphoglucomutase: SH412_004659.
* Benzoyl phosphate <=> Benzoate. Benzoyl phosphate + H2O <=> Benzoate + Orthophosphate (R01421, EC 3.6.1.7). Catalysed by acylphosphatase: SH412_004042.
* D-Glucuronate <=> D-Fructuronate (R01482, EC 5.3.1.12). Catalysed by glucuronate isomerase: SH412_003504.
* Pyridoxamine <=> Pyridoxal. Pyridoxamine + H2O + Oxygen <=> Pyridoxal + Ammonia + Hydrogen peroxide (R01710, EC 1.4.3.5). Catalysed by pyridoxamine 5'-phosphate oxidase: SH412_004215.
* Pyridoxine <=> Pyridoxal. Pyridoxine + Oxygen <=> Pyridoxal + Hydrogen peroxide (R01711, EC 1.4.3.5). Catalysed by pyridoxamine 5'-phosphate oxidase: SH412_004215.
* O-Phospho-L-homoserine <=> L-Threonine. O-Phospho-L-homoserine + H2O <=> L-Threonine + Orthophosphate (R01466, EC 4.2.3.1). Catalysed by threonine synthase: SH412_001315, thrC (SH412_004447).
* L-Threonine <=> Glycine. L-Threonine <=> Glycine + Acetaldehyde (R00751, EC 4.1.2.48). Catalysed by threonine aldolase: SH412_003433, SH412_003947.
* L-Homoserine <=> L-Aspartate 4-semialdehyde. L-Homoserine + NAD+ <=> L-Aspartate 4-semialdehyde + NADH + H+ (R01773, EC 1.1.1.3). Catalysed by homoserine dehydrogenase: SH412_000811.
* L-Homoserine <=> L-Aspartate 4-semialdehyde. L-Homoserine + NADP+ <=> L-Aspartate 4-semialdehyde + NADPH + H+ (R01775, EC 1.1.1.3). Catalysed by homoserine dehydrogenase: SH412_000811.
* L-Homoserine <=> O-Succinyl-L-homoserine. Succinyl-CoA + L-Homoserine <=> CoA + O-Succinyl-L-homoserine (R01777, EC 2.3.1.46). Catalysed by homoserine O-acetyltransferase/O-succinyltransferase: SH412_005069.
* L-Rhamnulose <=> L-Rhamnulose 1-phosphate. ATP + L-Rhamnulose <=> ADP + L-Rhamnulose 1-phosphate (R03014, EC 2.7.1.5). Catalysed by rhamnulokinase: SH412_000985.
* (S)-Lactate <=> Pyruvate. (S)-Lactate + NAD+ <=> Pyruvate + NADH + H+ (R00703, EC 1.1.1.27). Catalysed by L-lactate dehydrogenase: SH412_000482, SH412_005422.
* (4R,7R)-4-Isopropenyl-7-methyl-2-oxo-oxepanone <=> (3R)-6-Hydroxy-3-isopropenyl-heptanoate. (4R,7R)-4-Isopropenyl-7-methyl-2-oxo-oxepanone + H2O <=> (3R)-6-Hydroxy-3-isopropenyl-heptanoate (R06390, EC 3.1.1.83). Catalysed by epsilon-lactone hydrolase: SH412_002461.
* epsilon-Caprolactone <=> 6-Hydroxyhexanoic acid. epsilon-Caprolactone + H2O <=> 6-Hydroxyhexanoic acid (R03751, EC 3.1.1.17, 3.1.1.83). Catalysed by gluconolactonase: SH412_000029, SH412_000110, SH412_000143, SH412_002079, SH412_005574, SH412_005658; epsilon-lactone hydrolase: SH412_002461.
* LL-2,6-Diaminoheptanedioate <=> meso-2,6-Diaminoheptanedioate (R02735, EC 5.1.1.7). Catalysed by diaminopimelate epimerase: dapF (SH412_004972).
* meso-2,6-Diaminoheptanedioate <=> L-Lysine. meso-2,6-Diaminoheptanedioate <=> L-Lysine + CO2 (R00451, EC 4.1.1.20). Catalysed by diaminopimelate decarboxylase: lysA (SH412_002583).
* L-Fuculose 1-phosphate <=> (S)-Lactaldehyde + Glycerone phosphate. L-Fuculose 1-phosphate <=> Glycerone phosphate + (S)-Lactaldehyde (R02262, EC 4.1.2.17). Catalysed by L-fuculose-phosphate aldolase: SH412_005421.
* D-Allose 6-phosphate <=> D-Allulose 6-phosphate (R09030, EC 5.3.1.6). Catalysed by ribose 5-phosphate isomerase B: rpiB.
* Geraniol <=> Geranial. Geraniol + NADP+ <=> Geranial + NADPH + H+ (R03581, EC 1.1.1.183). Catalysed by alcohol/geraniol dehydrogenase (NADP+): SH412_001836.
* 4-Hydroxyphenylglyoxylate <=> 4-Hydroxybenzaldehyde. 4-Hydroxyphenylglyoxylate <=> 4-Hydroxybenzaldehyde + CO2 (R02672, EC 4.1.1.7). Catalysed by benzoylformate decarboxylase: SH412_003242.
* O-Phospho-L-serine <=> 3-Phosphonooxypyruvate. O-Phospho-L-serine + 2-Oxoglutarate <=> 3-Phosphonooxypyruvate + L-Glutamate (R04173, EC 2.6.1.52). Catalysed by phosphoserine aminotransferase: serC (SH412_000822).
* 2,3,4,5-Tetrahydrodipicolinate <=> (2S,4S)-4-Hydroxy-2,3,4,5-tetrahydrodipicolinate. 2,3,4,5-Tetrahydrodipicolinate + NAD+ + H2O <=> (2S,4S)-4-Hydroxy-2,3,4,5-tetrahydrodipicolinate + NADH + H+ (R04198, EC 1.17.1.8). Catalysed by 4-hydroxy-tetrahydrodipicolinate reductase: dapB (SH412_000419).
* 2,3,4,5-Tetrahydrodipicolinate <=> (2S,4S)-4-Hydroxy-2,3,4,5-tetrahydrodipicolinate. 2,3,4,5-Tetrahydrodipicolinate + NADP+ + H2O <=> (2S,4S)-4-Hydroxy-2,3,4,5-tetrahydrodipicolinate + NADPH + H+ (R04199, EC 1.17.1.8). Catalysed by 4-hydroxy-tetrahydrodipicolinate reductase: dapB.
* N-Succinyl-LL-2,6-diaminoheptanedioate <=> N-Succinyl-2-L-amino-6-oxoheptanedioate. N-Succinyl-LL-2,6-diaminoheptanedioate + 2-Oxoglutarate <=> N-Succinyl-2-L-amino-6-oxoheptanedioate + L-Glutamate (R04475, EC 2.6.1.17). Catalysed by acetylornithine/N-succinyldiaminopimelate aminotransferase: SH412_000089.
* 3-Sulfocatechol <=> 2-Hydroxymuconate. 3-Sulfocatechol + Oxygen + H2O <=> 2-Hydroxymuconate + Sulfite (R07795, EC 1.13.11.2). Catalysed by catechol 2,3-dioxygenase: SH412_005438.
* Chloroacetaldehyde <=> Chloroacetic acid. Chloroacetaldehyde + NAD+ + H2O <=> Chloroacetic acid + NADH + H+ (R05286, EC 1.2.1.3). Catalysed by aldehyde dehydrogenase (NAD+): SH412_004133, SH412_004626.
* trans-3-Chloro-2-propene-1-ol <=> trans-3-Chloroallyl aldehyde. trans-3-Chloro-2-propene-1-ol + NAD+ <=> trans-3-Chloroallyl aldehyde + NADH + H+ (R05233, EC 1.1.1.1). Catalysed by alcohol dehydrogenase, propanol-preferring: SH412_003350.
* trans-3-Chloroallyl aldehyde <=> trans-3-Chloroacrylic acid. trans-3-Chloroallyl aldehyde + H2O <=> trans-3-Chloroacrylic acid + 2 H+ (R05237, EC 1.2.1.3). Catalysed by aldehyde dehydrogenase (NAD+): SH412_004133, SH412_004626.
* cis-3-Chloro-2-propene-1-ol <=> cis-3-Chloroallyl aldehyde. cis-3-Chloro-2-propene-1-ol + NAD+ <=> cis-3-Chloroallyl aldehyde + NADH + H+ (R05234, EC 1.1.1.1). Catalysed by alcohol dehydrogenase, propanol-preferring: SH412_003350.
* cis-3-Chloroallyl aldehyde <=> cis-3-Chloroacrylic acid. cis-3-Chloroallyl aldehyde + H2O <=> cis-3-Chloroacrylic acid + 2 H+ (R05238, EC 1.2.1.3). Catalysed by aldehyde dehydrogenase (NAD+): SH412_004133, SH412_004626.
* 3-Vinylcatechol <=> 2-Hydroxy-6-oxoocta-2,4,7-trienoate. 3-Vinylcatechol + Oxygen <=> 2-Hydroxy-6-oxoocta-2,4,7-trienoate (R05404, EC 1.13.11.2). Catalysed by catechol 2,3-dioxygenase: SH412_005438.
* 4-Chlorocatechol <=> 5-Chloro-2-hydroxymuconic semialdehyde. 4-Chlorocatechol + Oxygen <=> 5-Chloro-2-hydroxymuconic semialdehyde (R05406, EC 1.13.11.2). Catalysed by catechol 2,3-dioxygenase: SH412_005438.
* Lactoyl-CoA <=> (S)-Lactate. Lactoyl-CoA + Acetate <=> (S)-Lactate + Acetyl-CoA (R05508, EC 2.8.3.1). Catalysed by propionate CoA-transferase: SH412_005386.
* D-Mannonate <=> 2-Dehydro-3-deoxy-D-gluconate. D-Mannonate <=> 2-Dehydro-3-deoxy-D-gluconate + H2O (R05606, EC 4.2.1.8). Catalysed by mannonate dehydratase: SH412_001547.
* (4S,7R)-4-Isopropenyl-7-methyl-2-oxo-oxepanone <=> (3S)-6-Hydroxy-3-isopropenyl-heptanoate. (4S,7R)-4-Isopropenyl-7-methyl-2-oxo-oxepanone + H2O <=> (3S)-6-Hydroxy-3-isopropenyl-heptanoate (R06392, EC 3.1.1.83). Catalysed by epsilon-lactone hydrolase: SH412_002461.
* 1-Hydroxymethylnaphthalene <=> 1-Naphthaldehyde. 1-Hydroxymethylnaphthalene + NAD+ <=> 1-Naphthaldehyde + NADH + H+ (R06917, EC 1.1.1.1). Catalysed by alcohol dehydrogenase, propanol-preferring: SH412_003350.
* (2-Naphthyl)methanol <=> 2-Naphthaldehyde. (2-Naphthyl)methanol + NAD+ <=> 2-Naphthaldehyde + NADH + H+ (R06927, EC 1.1.1.1). Catalysed by alcohol dehydrogenase, propanol-preferring: SH412_003350.
* 2-Phenylacetamide <=> Phenylacetic acid. 2-Phenylacetamide + H2O <=> Phenylacetic acid + Ammonia (R02540, EC 3.5.1.4). Catalysed by amidase: SH412_005231.
* alpha-Oxo-benzeneacetic acid <=> Benzaldehyde. alpha-Oxo-benzeneacetic acid <=> Benzaldehyde + CO2 (R01764, EC 4.1.1.7). Catalysed by benzoylformate decarboxylase: SH412_003242.
* Benzamide <=> Benzoate. Benzamide + H2O <=> Benzoate + Ammonia (R05590, EC 3.5.1.4). Catalysed by amidase: SH412_005231.
* Trinitrotoluene <=> 4-Hydroxylamino-2,6-dinitrotoluene. Trinitrotoluene + 2 NADPH + 2 H+ <=> 4-Hydroxylamino-2,6-dinitrotoluene + 2 NADP+ + H2O (R08014, EC 1.-.-.-). Catalysed by N-ethylmaleimide reductase: SH412_003191.
* Trinitrotoluene <=> 4-Hydroxylamino-2,6-dinitrotoluene. Trinitrotoluene + 2 NADH + 2 H+ <=> 4-Hydroxylamino-2,6-dinitrotoluene + 2 NAD+ + H2O (R08017, EC 1.-.-.-). Catalysed by N-ethylmaleimide reductase: SH412_003191.
* Trinitrotoluene <=> 2-Hydroxylamino-4,6-dinitrotoluene. Trinitrotoluene + 2 NADH + 2 H+ <=> 2-Hydroxylamino-4,6-dinitrotoluene + 2 NAD+ + H2O (R08042, EC 1.-.-.-). Catalysed by N-ethylmaleimide reductase: SH412_003191.
* Nerol <=> cis-Citral. Nerol + NADP+ <=> cis-Citral + NADPH + H+ (R08083, EC 1.1.1.183). Catalysed by alcohol/geraniol dehydrogenase (NADP+): SH412_001836.
* L-Fucono-1,5-lactone <=> L-Fuconate. L-Fucono-1,5-lactone + H2O <=> L-Fuconate (R10689, EC 3.1.1.120). Catalysed by L-fucono-1,5-lactonase: SH412_003611.
* L-Fuconate <=> 2-Dehydro-3-deoxy-L-fuconate. L-Fuconate <=> 2-Dehydro-3-deoxy-L-fuconate + H2O (R03688, EC 4.2.1.68). Catalysed by L-fuconate dehydratase: SH412_005478.
* 1-Keto-D-chiro-inositol <=> 2,4,6/3,5-Pentahydroxycyclohexanone (R09952, EC 5.3.99.11). Catalysed by 2-keto-myo-inositol isomerase: SH412_004532.

[Other genes on the map]
* SH412_001874: RbsD/FucU family protein [K02431; EC 5.1.3.29]
* SH412_004473: fucose isomerase [K02431; EC 5.1.3.29]
* SH412_002120: glucose 1-dehydrogenase [K22969; EC 1.1.1.47]
* SH412_004701: cupin domain-containing protein [K26933; EC 4.2.99.25]

[Modules complete in this genome]
* Pentose phosphate pathway (Pentose phosphate cycle) (M00004)
* Pentose phosphate pathway, oxidative phase, glucose-6P => ribulose-5P (M00006)
* Pentose phosphate pathway, non-oxidative phase, fructose-6P => ribose-5P (M00007)
* Assimilatory sulfate reduction, sulfate => H2S (M00176)
* Phosphate acetyltransferase-acetate kinase pathway, acetyl-CoA => acetate (M00579)
* CAM (Crassulacean acid metabolism), dark (M00168)

[Related pathways]
* Glycolysis / Gluconeogenesis; Citrate cycle (TCA cycle); Pentose phosphate pathway; Fructose and mannose metabolism; Ascorbate and aldarate metabolism; Purine metabolism; Glycine, serine and threonine metabolism; Lysine biosynthesis; Lysine degradation; Tyrosine metabolism; Phenylalanine metabolism; Benzoate degradation; Phosphonate and phosphinate metabolism; Inositol phosphate metabolism; Pyruvate metabolism; Xylene degradation; Chloroalkane and chloroalkene degradation; Naphthalene degradation; Aminobenzoate degradation; Glyoxylate and dicarboxylate metabolism; Nitrotoluene degradation; Styrene degradation; Methane metabolism; Carbon fixation by Calvin cycle; Other carbon fixation pathways; Vitamin B6 metabolism; Nicotinate and nicotinamide metabolism; Limonene degradation; Pinene, camphor and geraniol degradation; Nitrogen metabolism; Sulfur metabolism; Caprolactam degradation
